Amino sugar and nucleotide sugar metabolism in Saccharomyces cerevisiae S288C
Subsystem of Model Exported from COBRA Toolbox (hongzhonglu/yeast_GEM_multi_omics_analysis), a genome-scale metabolic model of Saccharomyces cerevisiae S288C. It holds 4 reactions and 6 genes.

1. chitin synthase
   UDP-N-acetyl-alpha-D-glucosamine => chitin + H+ + UDP  (cytoplasm)
   Genes: CHS3 or CHS2 or CHS1

2. glucosamine-6-phosphate deaminase
   alpha-D-glucosamine 6-phosphate + H2O => ammonium + D-fructose 6-phosphate  (cytoplasm)

3. NADH:ferricytochrome-b5 oxidoreductase
   NADH + 2 Ferricytochrome b5 <=> H+ + NAD + 2 Ferrocytochrome b5  (cytoplasm)
   Genes: CBR1 or PGA3
   Note: added after new annotation (PR #142)

4. NADH-cytochrome b5 reductase 1 (EC 1.6.2.2) (Microsomal cytochrome b reductase) (P35)
   NADH + 2 Ferricytochrome b5 <=> H+ + NAD + 2 Ferrocytochrome b5  (cytoplasm)
   Genes: CBR1 or MCR1 or PGA3
   Note: added after new annotation (PR #142)

Genes: CHS3, CHS2, CHS1, CBR1, PGA3, MCR1